iJO1366 (lolmomarchal/BMI_206_project): Unassigned
Organism: Escherichia coli str. K-12 substr. MG1655
27 reactions and 34 genes.

- trans-aconitate(3-) ⇌ cis-aconitate(3-) in the cytoplasm. aconitate isomerase (spontaneous) (EC 5.3.3.7), spontaneous (no gene).
- trans-aconitate(3-) + (S)-S-adenosyl-L-methionine → (2E)-3-(methoxycarbonyl)pent-2-enedioate(2-) + S-adenosyl-L-homocysteine zwitterion in the cytoplasm. Trans-aconitate methyltransferase (EC 2.1.1.144), encoded by tam.
- Applipoprotein + 1,2-dihexadecanoyl-sn-glycero-3-phosphoethanolamine zwitterion → 2-hexadecanoyl-sn-glycero-3-phosphoethanolamine zwitterion + Lipoprotein in the periplasm. apolipoprotein N-acyltransferase (phosphatidylethanolamine, periplasm), encoded by lnt and lpp.
- Applipoprotein + Phosphatidylglycerol (dihexadecanoyl, n-C16:0) → 2-Acyl-sn-glycero-3-phosphoglycerol (n-C16:0) + Lipoprotein in the periplasm. apolipoprotein N-acyltransferase (phosphatidylglycerol, periplasm), encoded by lnt and lpp.
- ATP(4-) + H2O → ADP(3-) + hydron + phosphate in the cytoplasm. ATP maintenance requirement (EC 3.6.1.15, 3.6.1.3, 3.6.1.5), no gene assigned.
- ATP(4-) + CO2 + ammonium ⇌ ADP(3-) + carbamoyl phosphate(2-) + 2 hydron in the cytoplasm. Carbamate kinase (EC 2.7.2.2), encoded by ybcF or yahI or yqeA.
- CO2 + H2O ⇌ hydron + hydrogencarbonate in the cytoplasm. HCO3 equilibration reaction (EC 4.2.1.1), encoded by can or cynT.
- 2 hydron + 2 superoxide → hydrogen peroxide + dioxygen in the cytoplasm. superoxide dismutase (EC 1.15.1.1), encoded by sodA or sodB. Closed in the default model.
- 2 H2O + dioxygen + 7H-purine-2,6,8-triol → 1-(5-hydroxy-2-oxo-2,3-dihydroimidazol-4-yl)urea + CO2 + hydrogen peroxide in the cytoplasm. uricase (EC 1.7.3.3), no gene assigned.
- 2 hydrogen peroxide → 2 H2O + dioxygen in the cytoplasm. catalase (EC 1.11.1.6), encoded by katE or katG. Closed in the default model.
- choline + NAD(1-) → betaine aldehyde + hydron + NADH(2-) in the cytoplasm. choline dehydrogenase (EC 1.1.99.1), encoded by betA.
- betaine aldehyde + H2O + NAD(1-) → glycine betaine + 2 hydron + NADH(2-) in the cytoplasm. betaine-aldehyde dehydrogenase (EC 1.2.1.8), encoded by betB.
- betaine aldehyde + H2O + NADP(3-) → glycine betaine + 2 hydron + NADPH(4-) in the cytoplasm. betaine-aldehyde dehydrogenase (EC 1.2.1.8), encoded by betB.
- 2 Flavodoxin semi oxidized + NADPH(4-) → 2 Flavodoxin reduced + hydron + NADP(3-) in the cytoplasm. flavodoxin reductase (NADPH), encoded by (fldA and fpr) or (fldB and fpr).
- hydrogen cyanide + Thiosulfate → hydron + sulfite + thiocyanate in the cytoplasm. Cyanide sulfurtransferase (EC 2.8.1.1), encoded by glpE.
- ubiquinone-8 [cytoplasm] + Periplasmic protein disulfide isomerase I (reduced) [periplasm] → ubiquinol-8 [cytoplasm] + Periplasmic protein disulfide isomerase I (oxidized) [periplasm]. DsbA protein reoxidation reaction (aerobic), encoded by dsbA and dsbB.
- menaquinone-8 [cytoplasm] + Periplasmic protein disulfide isomerase I (reduced) [periplasm] → menaquinol-8 [cytoplasm] + Periplasmic protein disulfide isomerase I (oxidized) [periplasm]. DsbA protein reoxidation reaction (anaerobic), encoded by dsbA and dsbB.
- Protein disulfide isomerase II (oxidized) + 2 glutathionate(1-) → Protein disulfide isomerase II (reduced) + glutathione disulfide(2-) in the periplasm. DsbC:glutathione thiotransferase, encoded by dsbC.
- Fused thiol:disulfide interchange protein (oxidized) + Reduced thioredoxin → Fused thiol:disulfide interchange protein (reduced) + Oxidized thioredoxin in the cytoplasm. DsbD reductase, encoded by (dsbD and trxC) or (dsbD and trxA).
- Periplasmic disulfide isomerase/thiol-disulphide oxidase (oxidized) + 2 glutathionate(1-) → Periplasmic disulfide isomerase/thiol-disulphide oxidase (reduced) + glutathione disulfide(2-) in the periplasm. DsbG:glutathione thiotransferase, encoded by dsbG.
- Glutaredoxin (oxidized) + 2 glutathionate(1-) → Glutaredoxin (reduced) + glutathione disulfide(2-) in the cytoplasm. glutaredoxin reductase (EC 1.8.4.2), encoded by grxB or grxC or grxD or grxA.
- 2 glutathionate(1-) + hydrogen peroxide → glutathione disulfide(2-) + 2 H2O in the cytoplasm. glutathione peridoxase (EC 1.11.1.9), encoded by btuE.
- oxalurate + phosphate → carbamoyl phosphate(2-) + oxamate in the cytoplasm. oxamate transcarbamoylase (EC 2.1.3.5), no gene assigned.
- H2O + hydrogenphosphite → dihydrogen + phosphate in the periplasm. Phosphonate hydrogenase (periplasm), encoded by phoA.
- ATP(4-) + H2O + selanide → adenosine 5'-monophosphate(2-) + phosphate + Selenophosphate in the cytoplasm. Selenophosphate synthase (EC 2.7.9.3), encoded by selD.
- 2 hydron + 2 superoxide → hydrogen peroxide + dioxygen in the periplasm. superoxide dismutase (EC 1.15.1.1), encoded by sodC. Closed in the default model.
- hydrogen peroxide + Reduced thioredoxin → 2 H2O + Oxidized thioredoxin in the cytoplasm. hydrogen peroxide reductase (thioredoxin), encoded by (bcp and trxA) or (bcp and trxC) or btuE.